Autophagy - yeast in Rhodotorula toruloides NP11
Subsystem of Rhodosporidium toruloides-GEM_v1.3.0 (ranaabarghout/kinGEMs), a genome-scale metabolic model of Rhodotorula toruloides NP11. It holds 13 reactions and 6 genes.
The model file names no subsystems; reactions are grouped by the subsystem or pathway that their identifiers have in BiGG, VMH, KEGG or MetaCyc, so a group may be only a fragment of its pathway.

- 1D-myo-inositol 1,4,5-trisphosphate + ATP + H+ => 1D-myo-inositol 1,4,5,6-tetrakisphosphate + ADP in the nucleus. inositol-1,4,5-triphosphate 6-kinase, nucleus (EC 2.7.1.151), encoded by RHTO_06284. Rhea 17717; KEGG R05800; MetaNetX MNXR109847. Included by getModelFromHomology
- 1D-myo-inositol 1,4,5,6-tetrakisphosphate + ATP + H+ => ADP + myo-inositol 1,3,4,5,6-pentakisphosphate in the nucleus. inositol-1,4,5,6- tetrakisphosphate 3-kinase, nucleus (EC 2.7.1.151), encoded by RHTO_06284. Rhea 11856; KEGG R05801; MetaNetX MNXR109848. Included by getModelFromHomology
- 1D-myo-inositol 1,4,5-trisphosphate + ATP + H+ => 1D-myo-inositol 1,3,4,5-tetrakisphosphate + ADP in the nucleus. inositol-1,4,5-trisphosphate 3-kinase, nucleus (EC 2.7.1.151), encoded by RHTO_06284. Rhea 11020; KEGG R03433; MetaNetX MNXR108166. Included by getModelFromHomology
- 1D-myo-inositol 1,3,4,5-tetrakisphosphate + ATP + H+ => ADP + myo-inositol 1,3,4,5,6-pentakisphosphate in the nucleus. inositol-1,3,4,5-triphosphate 6-kinase, nucleus (EC 2.7.1.151), encoded by RHTO_06284. KEGG R10953; MetaNetX MNXR114260. Included by getModelFromHomology
- L-serine + palmitoyl-CoA => 3-ketosphinganine + CO2 + CoA in the endoplasmic reticulum. serine palmitotransferase (EC 2.3.1.50), encoded by RHTO_01432 and RHTO_06834. Rhea 14761; KEGG R01281; MetaNetX MNXR104347;MNXR124940. Included by getModelFromHomology
- H+ [vacuole] + L-asparagine [vacuole] => H+ [cytoplasm] + L-asparagine [cytoplasm]. L-aspartate transport, encoded by RHTO_03777 or RHTO_04969. Included by getModelFromHomology
- H+ [vacuole] + L-glutamine [vacuole] => H+ [cytoplasm] + L-glutamine [cytoplasm]. L-glutamine transport, encoded by RHTO_03777 or RHTO_04969. Included by getModelFromHomology
- L-isoleucine [vacuole] => L-isoleucine [cytoplasm]. L-isoleucine transport, encoded by RHTO_06993. Included by getModelFromHomology
- H+ [vacuole] + L-isoleucine [vacuole] => H+ [cytoplasm] + L-isoleucine [cytoplasm]. L-isoleucine transport, encoded by RHTO_03777 or RHTO_04969. Included by getModelFromHomology
- L-leucine [vacuole] => L-leucine [cytoplasm]. L-leucine transport, vacuoluar, encoded by RHTO_06993. Included by getModelFromHomology
- H+ [vacuole] + L-leucine [vacuole] => H+ [cytoplasm] + L-leucine [cytoplasm]. L-leucine transport, vacuoluar, encoded by RHTO_03777 or RHTO_04969. Included by getModelFromHomology
- L-tyrosine [vacuole] => L-tyrosine [cytoplasm]. L-tyrosine transport, encoded by RHTO_06993. Included by getModelFromHomology
- H+ [vacuole] + L-tyrosine [vacuole] => H+ [cytoplasm] + L-tyrosine [cytoplasm]. L-tyrosine transport, encoded by RHTO_03777 or RHTO_04969. Included by getModelFromHomology